A KEGG organism pathway
Organism: Winmispira thermophila DSM 6578 (Prokaryotes > Bacteria > Spirochaetota > Winmispira)
Projected from a reference pathway through KEGG orthologs, so not all of it need apply to this organism.

Reactions
  beta-Alanine => D-4'-Phosphopantothenate. ATP + (R)-4-Phosphopantoate + beta-Alanine <=> AMP + Diphosphate + D-4'-Phosphopantothenate (R09379, EC 6.3.2.36). Catalysed by 4-phosphopantoate---beta-alanine ligase: Spith_0200.
  L-Aspartate => beta-Alanine. L-Aspartate <=> beta-Alanine + CO2 (R00489, EC 4.1.1.11). Catalysed by aspartate 1-decarboxylase: Spith_0198.

This pathway is beta-Alanine metabolism - Winmispira thermophila DSM 6578.
KEGG pathway stq00410
Class: Metabolism > Metabolism of other amino acids
